AGORA2 Enterococcus faecalis DAPTO 516: Arginine and proline metabolism
Organism: Enterococcus faecalis DAPTO 516
22 reactions and 44 genes.

reaction | equation | compartment | EC | gene rule | PMID
5-deoxyadenosine nuclosidase | 5-Deoxyadenosine + Water → 5-deoxyribose + Adenine | cytosol | - | - | -
Adenosylmethionine Decarboxylase | S-Adenosyl-L-methionine + proton → S-Adenosylmethioninamine + Carbon dioxide | cytosol | 4.1.1.50 | - | -
Agmantine deiminase | agmatinium(2+) + Water → N-Carbamoylputrescine + Ammonium | cytosol | 3.5.3.12 | WP_002368030.1 or HMPREF9493_RS05845 or WP_002390511.1 or HMPREF9493_RS05840 | -
Arginine deiminase | L-arginine + Water → L-citrulline + Ammonium | cytosol | 3.5.3.6 | (HMPREF9493_RS17015 or WP_002356129.1) or (HMPREF9493_RS17015 or WP_002356129.1) | -
Carbamate kinase | ATP + Carbon dioxide + Ammonium ⇌ ADP + Carbamoyl phosphate + 2 proton | cytosol | 2.7.2.2 | HMPREF9493_RS14100 or HMPREF9493_RS05850 or HMPREF9493_RS07080 or WP_002368908.1 or HMPREF9493_RS17005 or WP_002368031.1 | -
N-acetylornithine carbamoyltransferase | N(2)-acetyl-L-ornithine + Carbamoyl phosphate → N-Acetyl-L-citrulline + hydrogenphosphate | cytosol | 2.1.3.9 | WP_002369388.1 or HMPREF9493_RS09725 | -
L-Erythro-4-Hydroxyglutamate:2-Oxoglutarate Aminotransferase | 2-Oxoglutarate + erythro-4-hydroxy-L-glutamate(1-) → 4-hydroxy-2-oxoglutarate(2-) + L-glutamate | cytosol | 2.6.1.1 | WP_002368990.1 or HMPREF9493_RS14915 or HMPREF9493_RS06375 or WP_002368148.1 or HMPREF9493_RS16960 | -
2-dehydro-3-deoxy-phosphogluconate aldolase | 4-hydroxy-2-oxoglutarate(2-) ⇌ glyoxylate + Pyruvate | cytosol | 4.1.2.14 | ((HMPREF9493_RS14665 or WP_002359031.1 or HMPREF9493_RS16500 or HMPREF9493_RS13030) and (HMPREF9493_RS13030 or HMPREF9493_RS16500 or HMPREF9493_RS14665)) or (HMPREF9493_RS13030 or WP_002359031.1 or HMPREF9493_RS16500 or HMPREF9493_RS14665) | -
glutamate 5-kinase | ATP + L-glutamate → ADP + L-Glutamate 5-phosphate | cytosol | 2.7.2.11 | 749490.3.2671.peg | -
Glutamate-5-semialdehyde dehydrogenase, reversible | L-Glutamate 5-phosphate + proton + Nicotinamide adenine dinucleotide phosphate - reduced ⇌ L-Glutamate 5-semialdehyde + Nicotinamide adenine dinucleotide phosphate + hydrogenphosphate | cytosol | 1.2.1.41 | 749490.3.2672.peg | -
ornithine transacetylase | N(2)-acetyl-L-ornithine + L-glutamate ⇌ N-acetyl-L-glutamate(2-) + Ornithine | cytosol | 2.3.1.35 | 749490.3.1522_17.peg or 749490.3.2059_17.peg | -
L-Arginine:glycine amidinotransferase | 4-Aminobutanoate + L-arginine ⇌ 4-Guanidinobutanoate + Ornithine | cytosol | - | HMPREF9493_RS18545 | -
4-Guanidinobutanoate amidinohydrolase | 4-Guanidinobutanoate + Water ⇌ 4-Aminobutanoate + Urea | cytosol | - | HMPREF9493_RS11385 or HMPREF9493_RS07060 or HMPREF9493_RS07105 or HMPREF9493_RS16360 or WP_002367937.1 or HMPREF9493_RS16365 | -
ornithine cyclodeaminase | Ornithine → Ammonium + L-proline | cytosol | 4.3.1.12 | 749490.3.2603.peg or 749490.3.318.peg | -
L-ProlineNADP+ 5-oxidoreductase | Nicotinamide adenine dinucleotide phosphate + L-proline ⇌ 1-Pyrroline-5-carboxylate + 2 proton + Nicotinamide adenine dinucleotide phosphate - reduced | cytosol | 1.5.1.2 | WP_002368192.1 or WP_002362189.1 or HMPREF9493_RS06180 or HMPREF9493_RS15255 | -
L-ProlineNAD+ 5-Oxidoreductase | Nicotinamide adenine dinucleotide + L-proline → 1-Pyrroline-5-carboxylate + 2 proton + Nicotinamide adenine dinucleotide - reduced | cytosol | 1.5.1.2, 1.5.99.8 | WP_002368192.1 or HMPREF9493_RS06180 or WP_002362189.1 or HMPREF9493_RS15255 | -
ornithine transaminase | 2-Oxoglutarate + Ornithine → L-Glutamate 5-semialdehyde + L-glutamate | cytosol | 2.6.1.13 | - | -
Glutathionylspermidine amidase | Glutathionylspermidine + Water → Reduced glutathione + Spermidine | cytosol | 3.5.1.78 | WP_002389547.1 | -
Spermidine:putrescine 4-aminobutyltransferase | Putrescine + Spermidine ⇌ trimethylenediaminium + Homospermidine | cytosol | - | WP_002390700.1 or WP_002358342.1 | -
Putrescine:putrescine 4-aminobutyltransferase (ammonia-forming) | 2 Putrescine ⇌ Homospermidine + Ammonium | cytosol | - | WP_002358342.1 or WP_002390700.1 | -
methylthioadenosine nucleosidase | 5-Methylthioadenosine + Water → 5-Methylthio-D-ribose + Adenine | cytosol | 3.2.2.16 | HMPREF9493_RS18325 and HMPREF9493_RS18325 | -
Succinylarginine dihydrolase | 2 Water + 2 proton + N2-Succinyl-L-arginine → Carbon dioxide + 2 Ammonium + N2-Succinyl-L-ornithine | cytosol | 2.6.1.69 | WP_002356129.1 or HMPREF9493_RS17015 | -

Genes: HMPREF9493_RS11385, HMPREF9493_RS07060, HMPREF9493_RS07105, HMPREF9493_RS16360, WP_002367937.1, HMPREF9493_RS16365, WP_002369388.1, HMPREF9493_RS09725, WP_002368030.1, HMPREF9493_RS05845, WP_002390511.1, HMPREF9493_RS05840, HMPREF9493_RS18545, HMPREF9493_RS17015, WP_002356129.1, HMPREF9493_RS14100, HMPREF9493_RS05850, HMPREF9493_RS07080, WP_002368908.1, HMPREF9493_RS17005, WP_002368031.1, HMPREF9493_RS14665, WP_002359031.1, HMPREF9493_RS16500, HMPREF9493_RS13030, WP_002368990.1, HMPREF9493_RS14915, HMPREF9493_RS06375, WP_002368148.1, HMPREF9493_RS16960, 749490.3.2672.peg, 749490.3.2671.peg, WP_002389547.1, HMPREF9493_RS18325, 749490.3.2603.peg, 749490.3.318.peg, 749490.3.1522_17.peg, 749490.3.2059_17.peg, WP_002368192.1, WP_002362189.1, HMPREF9493_RS06180, HMPREF9493_RS15255, WP_002390700.1, WP_002358342.1